Glutathione metabolism in an organism or community that the file does not name
Subsystem of P1_F7 (Mvgnu/glyclact), a genome-scale metabolic model of an organism or community that the file does not name. It holds 3 reactions and 5 genes.
The model file names no subsystems; reactions are grouped by the subsystem or pathway that their identifiers have in BiGG, VMH, KEGG or MetaCyc, so a group may be only a fragment of its pathway.

1. Glutathione peroxidase, EC 1.11.1.9
   2 Reduced glutathione + Hydrogen peroxide -> Oxidized glutathione + 2 H2O  (extracellular space)
   Genes: GPOEDKCD_01981

2. Glutathione peridoxase, EC 1.11.1.9
   2 Reduced glutathione + Hydrogen peroxide -> Oxidized glutathione + 2 H2O  (cytosol)
   Genes: GPOEDKCD_00526 or GPOEDKCD_01581

3. 5-Oxoproline amidohydrolase (ATP-hydrolysing) (ir), EC 3.5.2.9
   5-Oxoproline + ATP + 2 H2O -> ADP + L-Glutamate + H+ + Phosphate  (cytosol)
   Genes: GPOEDKCD_02124 or (GPOEDKCD_02124 and GPOEDKCD_02125)